# Lipoarabinomannan (LAM) biosynthesis - Mycobacterium tuberculosis H37Ra
KEGG pathway mra00571
Organism: Mycobacterium tuberculosis H37Ra (Prokaryotes > Bacteria > Actinomycetota > Mycobacterium)
The steps and any description are KEGG's general ones. This genome's genes are matched to them by orthology.
Class: Metabolism > Glycan biosynthesis and metabolism

Reactions
- Tetraacylated phosphatidyl-myo-inositol dimannoside => Tetraacylated phosphatidyl-myo-inositol trimannoside. GDP-D-mannose + Tetraacylated phosphatidyl-myo-inositol dimannoside <=> GDP + Tetraacylated phosphatidyl-myo-inositol trimannoside (R11995, EC 2.4.1.-). Catalysed by alpha-1,6-mannosyltransferase: MRA_1768B.
- beta-D-Mannosylphosphodecaprenol + Triacylated phosphatidyl-myo-inositol tetramannoside => Triacylated phosphatidyl-myo-inositol pentamannoside. beta-D-Mannosylphosphodecaprenol + Triacylated phosphatidyl-myo-inositol tetramannoside <=> Decaprenol phosphate + Triacylated phosphatidyl-myo-inositol pentamannoside (R11997, EC 2.4.1.-). Catalysed by alpha-1,2-mannosyltransferase: MRA_1169.
- beta-D-Mannosylphosphodecaprenol + Tetraacylated phosphatidyl-myo-inositol tetramannoside => Tetraacylated phosphatidyl-myo-inositol pentamannoside. beta-D-Mannosylphosphodecaprenol + Tetraacylated phosphatidyl-myo-inositol tetramannoside <=> Decaprenol phosphate + Tetraacylated phosphatidyl-myo-inositol pentamannoside (R11998, EC 2.4.1.-). Catalysed by alpha-1,2-mannosyltransferase: MRA_1169.
- GDP-D-mannose + 1-Phosphatidyl-D-myo-inositol => Phosphatidyl-myo-inositol monomannoside. GDP-D-mannose + 1-Phosphatidyl-D-myo-inositol <=> GDP + Phosphatidyl-myo-inositol monomannoside (R12038, EC 2.4.1.345). Catalysed by phosphatidyl-myo-inositol alpha-mannosyltransferase: pimA (MRA_2638).
- Phosphatidyl-myo-inositol monomannoside => Triacylated phosphatidyl-myo-inositol monomannoside. Acyl-CoA + Phosphatidyl-myo-inositol monomannoside <=> CoA + Triacylated phosphatidyl-myo-inositol monomannoside (R12039, EC 2.3.1.265). Catalysed by phosphatidylinositol dimannoside acyltransferase: MRA_2639.
- Triacylated phosphatidyl-myo-inositol monomannoside => Triacylated phosphatidyl-myo-inositol dimannoside. GDP-D-mannose + Triacylated phosphatidyl-myo-inositol monomannoside <=> GDP + Triacylated phosphatidyl-myo-inositol dimannoside (R12041, EC 2.4.1.346). Catalysed by phosphatidyl-myo-inositol dimannoside synthase: MRA_2203.
- Triacylated phosphatidyl-myo-inositol dimannoside => Triacylated phosphatidyl-myo-inositol trimannoside. GDP-D-mannose + Triacylated phosphatidyl-myo-inositol dimannoside <=> GDP + Triacylated phosphatidyl-myo-inositol trimannoside (R11994, EC 2.4.1.-). Catalysed by alpha-1,6-mannosyltransferase: MRA_1768B.
- Phosphatidyl-myo-inositol monomannoside => Phosphatidyl-myo-inositol dimannoside. GDP-D-mannose + Phosphatidyl-myo-inositol monomannoside <=> GDP + Phosphatidyl-myo-inositol dimannoside (R12040, EC 2.4.1.346). Catalysed by phosphatidyl-myo-inositol dimannoside synthase: MRA_2203.
- Phosphatidyl-myo-inositol dimannoside => Triacylated phosphatidyl-myo-inositol dimannoside. Acyl-CoA + Phosphatidyl-myo-inositol dimannoside <=> CoA + Triacylated phosphatidyl-myo-inositol dimannoside (R12042, EC 2.3.1.265). Catalysed by phosphatidylinositol dimannoside acyltransferase: MRA_2639.

Other genes on the map
- MRA_1645: putative conserved transmembrane protein [K14340; EC 2.4.1.-]
- MRA_2189: putative conserved integral membrane protein [K14337; EC 2.4.1.-]
- MRA_1468: putative conserved integral membrane protein [K14339; EC 2.4.1.-]
- MRA_2196: putative conserved integral membrane protein [K13671; EC 2.4.1.-]
- embC (MRA_3833): arabinosyl transferase [K11387; EC 2.4.2.-]
